Path2Models BMID000000142628: Pyruvate metabolism
Organism: Helicobacter pylori 83
20 reactions and 25 genes.
The model assigns no subsystems; reactions are grouped by the KEGG pathway of their KEGG reaction, so a group may be only a fragment of its pathway. Arrows are two-way because the pipeline did not curate directions.

reaction | equation | compartment | EC | gene rule | PMID
Acetyl-CoA:acetyl-CoA C-acetyltransferase | CoA + acetoacetyl-CoA(4-) <-> 2 acetyl-CoA(4-) | intracellular | 2.3.1.16, 2.3.1.9 | HMPREF0462_0751 | -
pyruvate:ferredoxin 2-oxidoreductase (CoA-acetylating) | H(+) + CO(2) + reduced ferredoxin + acetyl-CoA(4-) <-> CoA + oxidized ferredoxin + pyruvate | intracellular | 1.2.7.-, 1.2.7.1 | HMPREF0462_1121 or HMPREF0462_1122 or HMPREF0462_1123 or HMPREF0462_1124 | -
ATP:pyruvate,water phosphotransferase | H2O + pyruvate + ATP <-> 2 H(+) + AMP + phosphoenolpyruvate + phosphate | intracellular | 2.7.9.2 | HMPREF0462_0174 | -
ATP:pyruvate 2-O-phosphotransferase | pyruvate + ATP <-> H(+) + ADP + phosphoenolpyruvate | intracellular | 2.7.1.40 | HMPREF0462_0251 or HMPREF0462_0174 | -
NTP:pyruvate O2-phosphotransferase | pyruvate + ribonucleoside triphosphate <-> ribonucleoside diphosphate + phosphoenolpyruvate | intracellular | 2.7.1.40 | HMPREF0462_0174 | -
Acetyl-CoA:formate C-acetyltransferase | CoA + pyruvate <-> acetyl-CoA(4-) + formate | intracellular | 1.97.1.4, 2.3.1.54 | HMPREF0462_1121 or HMPREF0462_1122 or HMPREF0462_1123 or HMPREF0462_1124 | -
acetyl-CoA:phosphate acetyltransferase | CoA + acetyl phosphate(2-) <-> acetyl-CoA(4-) + phosphate | intracellular | 2.3.1.8 | HMPREF0462_0954 or HMPREF0462_0955 | -
acetyl adenylate:CoA acetyltransferase | H(+) + AMP + acetyl-CoA(4-) <-> CoA + acetyl AMP | intracellular | 6.2.1.1 | HMPREF0462_0461 | -
ATP:acetate adenylyltransferase | H(+) + acetate + ATP <-> diphosphate(3-) + acetyl AMP | intracellular | 6.2.1.1 | HMPREF0462_0461 | -
diphosphate:acetate phosphotransferase | acetyl phosphate(2-) + phosphate <-> diphosphate(3-) + acetate | intracellular | 2.7.2.12 | HMPREF0462_0951 or HMPREF0462_0952 | -
ATP:acetate phosphotransferase | acetyl phosphate(2-) + ADP <-> acetate + ATP | intracellular | 2.7.2.1, 2.7.2.15 | HMPREF0462_0951 or HMPREF0462_0952 | -
Acetate:CoA ligase (ADP-forming) | CoA + acetate + ATP <-> acetyl-CoA(4-) + ADP + phosphate | intracellular | 6.2.1.13 | HMPREF0462_0461 | -
Acetyl-CoA:carbon-dioxide ligase (ADP-forming) | H(+) + malonyl-CoA(5-) + ADP + phosphate <-> acetyl-CoA(4-) + ATP + bicarbonate | intracellular | 6.4.1.2 | HMPREF0462_0858 or HMPREF0462_1004 or HMPREF0462_1097 or HMPREF0462_1098 | -
acetyl-CoA:enzyme N6-(dihydrolipoyl)lysine S-acetyltransferase | dihydrolipoylprotein + acetyl-CoA(4-) <-> CoA + [Dihydrolipoyllysine-residue acetyltransferase] S-acetyldihydrolipoyllysine | intracellular | 2.3.1.12 | HMPREF0462_1121 or HMPREF0462_1122 or HMPREF0462_1123 or HMPREF0462_1124 | -
R03270 | H(+) + [Dihydrolipoyllysine-residue acetyltransferase] S-acetyldihydrolipoyllysine + Thiamine diphosphate <-> 2-Hydroxyethyl-ThPP + Enzyme N6-(lipoyl)lysine | intracellular | 1.2.4.1 | HMPREF0462_1121 or HMPREF0462_1122 or HMPREF0462_1123 or HMPREF0462_1124 | -
pyruvate:thiamin diphosphate acetaldehydetransferase (decarboxylating) | H(+) + H(+) + pyruvate + Thiamine diphosphate <-> CO(2) + 2-Hydroxyethyl-ThPP | intracellular | 1.2.4.1, 2.2.1.6, 4.1.1.1 | HMPREF0462_1121 or HMPREF0462_1122 or HMPREF0462_1123 or HMPREF0462_1124 | -
enzyme N6-(dihydrolipoyl)lysine:NAD+ oxidoreductase | H(+) + NADH(2-) + Enzyme N6-(lipoyl)lysine <-> dihydrolipoylprotein + NAD(+) | intracellular | 1.8.1.4 | HMPREF0462_0823 or HMPREF0462_0824 or HMPREF0462_0825 or HMPREF0462_0826 or HMPREF0462_1121 or HMPREF0462_1122 or HMPREF0462_1123 or HMPREF0462_1124 | -
Succinate:ubiquinone oxidoreductase | succinate(2-) + Ubiquinone <-> Ubiquinol + fumarate(2-) | intracellular | 1.3.5.1 | HMPREF0462_0244 or HMPREF0462_0245 or HMPREF0462_0246 | -
(S)-malate hydro-lyase (fumarate-forming) | H2O + fumarate(2-) <-> (S)-malate | intracellular | 4.2.1.2 | HMPREF0462_1338 | -
(S)-Malate:(acceptor) oxidoreductase | H(+) + FAD + (S)-malate <-> H(+) + FADH2 + oxaloacetate | intracellular | 1.1.5.4, 1.1.99.16 | HMPREF0462_0139 | -

Genes: HMPREF0462_1121, HMPREF0462_1122, HMPREF0462_1123, HMPREF0462_1124, HMPREF0462_1338, HMPREF0462_0751, HMPREF0462_0954, HMPREF0462_0955, HMPREF0462_0951, HMPREF0462_0952, HMPREF0462_0174, HMPREF0462_0139, HMPREF0462_0461, HMPREF0462_0858, HMPREF0462_1004, HMPREF0462_1097, HMPREF0462_1098, HMPREF0462_0251, HMPREF0462_0823, HMPREF0462_0824, HMPREF0462_0825, HMPREF0462_0826, HMPREF0462_0244, HMPREF0462_0245, HMPREF0462_0246